1260.177 (emmamglass/Bacterial_Pathogens_GENRE_Database): genome-scale metabolic model of Finegoldia magna
File 1260.177.sbml in the GitHub repository emmamglass/Bacterial_Pathogens_GENRE_Database.

The model has 909 reactions, 1008 metabolites and 653 genes. Metabolites by compartment: cytosol 957, extracellular 51.
The model file names no subsystems; reactions are grouped by the subsystem or pathway that their identifiers have in BiGG, VMH, KEGG or MetaCyc, so a group may be only a fragment of its pathway.

Subsystems (reactions, genes):
- Reactions with no subsystem: 131, 104
- Purine metabolism: 81, 99
- Pyrimidine metabolism: 66, 70
- Exchange and demand reactions: 52, 0
- Transport: 46, 0
- Aminoacyl-tRNA biosynthesis: 21, 30
- Metabolism of xenobiotics by cytochrome P450: 19, 2
- Cysteine and methionine metabolism: 18, 23
- Glycolysis / Gluconeogenesis: 18, 24
- Porphyrin and chlorophyll metabolism: 18, 24
- Arginine and proline metabolism: 16, 19
- Amino sugar and nucleotide sugar metabolism: 16, 16
- Nicotinate and nicotinamide metabolism: 15, 21
- One carbon pool by folate: 15, 9
- Glycine, serine and threonine metabolism: 14, 17
- Folate biosynthesis: 14, 12
- Phenylalanine, tyrosine and tryptophan biosynthesis: 12, 17
- Ubiquinone and other terpenoid-quinone biosynthesis: 12, 11
- Pentose phosphate pathway: 12, 14
- Fatty acid biosynthesis: 12, 5
- Alanine, aspartate and glutamate metabolism: 12, 11
- Selenocompound metabolism: 11, 31
- Terpenoid backbone biosynthesis: 11, 9
- Phenylalanine metabolism: 11, 11
- Glycerophospholipid metabolism: 10, 10
- Peptidoglycan biosynthesis: 10, 16
- Histidine metabolism: 10, 6
- Pantothenate and CoA biosynthesis: 9, 8
- Drug metabolism - other enzymes: 9, 13
- Limonene and pinene degradation: 9, 3
- Lysine biosynthesis: 8, 12
- Methane metabolism: 8, 10
- Thiamine metabolism: 8, 9
- Pyruvate metabolism: 7, 12
- Fructose and mannose metabolism: 7, 8
- Vitamin B6 metabolism: 6, 4
- Starch and sucrose metabolism: 6, 13
- Nitrogen metabolism: 6, 10
- Galactose metabolism: 6, 4
- Glutathione metabolism: 6, 6
- Valine, leucine and isoleucine degradation: 5, 3
- Tryptophan metabolism: 4, 4
- Propanoate metabolism: 4, 7
- Glyoxylate and dicarboxylate metabolism: 4, 13
- Chloroalkane and chloroalkene degradation: 4, 4
- Glycerolipid metabolism: 4, 10
- Riboflavin metabolism: 4, 3
- Primary bile acid biosynthesis: 4, 1
- Inositol phosphate metabolism: 3, 2
- Butanoate metabolism: 3, 2
- Sphingolipid metabolism: 3, 3
- D-Alanine metabolism: 3, 3
- Taurine and hypotaurine metabolism: 3, 3
- D-Glutamine and D-glutamate metabolism: 3, 3
- Steroid biosynthesis: 3, 0
- Streptomycin biosynthesis: 2, 3
- Sulfur metabolism: 2, 4
- Citrate cycle (TCA cycle): 2, 2
- Polyketide sugar unit biosynthesis: 2, 1
- molybdenum cofactor biosynthesis: 2, 6
- Carbon fixation in photosynthetic organisms: 2, 2
- Pentose and glucuronate interconversions: 2, 2
- Lipopolysaccharide biosynthesis: 2, 2
- Biotin metabolism: 2, 2
- Biosynthesis of siderophore group nonribosomal peptides: 2, 2
- Naphthalene degradation: 2, 1
- Fatty Acid Degradation: 2, 2
- Ascorbate and aldarate metabolism: 2, 4
- Aminobenzoate degradation: 2, 3
- Lipoic acid metabolism: 2, 1
- Lysine degradation: 2, 1
- peptidoglycan biosynthesis II (staphylococci): 2, 0
- dTDP-3-acetamido-alpha-D-fucose biosynthesis: 1, 1
- lactose degradation II: 1, 1
- Nitrotoluene degradation: 1, 4
- Glycosphingolipid biosynthesis - ganglio series: 1, 2
- glycerol degradation V: 1, 3
- Ether lipid metabolism: 1, 3
- Biosynthesis of vancomycin group antibiotics: 1, 1
- Drug metabolism - cytochrome P450: 1, 2
- Biosynthesis of unsaturated fatty acids: 1, 2
- Caprolactam degradation: 1, 1
- Cyanoamino acid metabolism: 1, 1
- N-Glycan biosynthesis: 1, 1
- Tyrosine metabolism: 1, 1
- Carotenoid biosynthesis: 1, 1
- Styrene degradation: 1, 2
- Zeatin biosynthesis: 1, 1
- beta-Alanine metabolism: 1, 1
- Insect hormone biosynthesis: 1, 1
- Butirosin and neomycin biosynthesis: 1, 1
- Cutin, suberine and wax biosynthesis: 1, 1
- cyanate degradation: 1, 1
- Steroid hormone biosynthesis: 1, 1
- pyruvate fermentation to acetate and lactate I: 1, 1
- superpathway of cytosolic glycolysis (plants), pyruvate dehydrogenase and TCA cycle: 1, 1
- Biosynthesis of ansamycins: 1, 1
- Valine, leucine and isoleucine biosynthesis: 1, 2
- Phenylpropanoid biosynthesis: 1, 1
- Benzoate degradation: 1, 1
- Penicillin and cephalosporin biosynthesis: 1, 1
- superpathway of coenzyme A biosynthesis III (mammals): 1, 0
- superpathway of histidine, purine, and pyrimidine biosynthesis: 1, 0
- enterobacterial common antigen biosynthesis: 1, 0
- fructoselysine and psicoselysine degradation: 1, 0
- L-phenylalanine degradation III: 1, 0
- superpathway of L-arginine, putrescine, and 4-aminobutanoate degradation: 1, 0
- L-proline biosynthesis II (from arginine): 1, 0
- indolmycin biosynthesis: 1, 0
- poly(ribitol phosphate) wall teichoic acid biosynthesis I (B. subtilis): 1, 0
- superpathway of chorismate metabolism: 1, 0
- lovastatin biosynthesis: 1, 0
- histamine degradation: 1, 0
- nitrogen fixation II (flavodoxin): 1, 0
- 1,3-propanediol biosynthesis (engineered): 1, 0

Biomass reaction Biomass Reaction: 0.4 Protein biosynthesis + 0.15 RNA transcription + 0.05 DNA replication + 0.05 Lipid + 0.2 Cell Wall polymer + 0.2 Cofactor Pool + 20 H2O + 20 ATP => Biomass + 20 ADP + 20 Phosphate